Galactose metabolism - Alteromonas mediterranea MED64
KEGG pathway amag00052
Organism: Alteromonas mediterranea MED64 (Prokaryotes > Bacteria > other Gammaproteobacteria > Alteromonas)
Genes are placed on KEGG's reference pathway by orthology. The organism may not use every step.
Class: Metabolism > Carbohydrate metabolism

Galactose degradation, Leloir pathway, galactose => alpha-D-glucose-1P (module M00632, complete in this genome):
Step 1: D-Galactose <=> alpha-D-Galactose (R10619, EC 5.1.3.3). Catalysed by aldose 1-epimerase: I533_01040.
Step 2: alpha-D-Galactose => alpha-D-Galactose 1-phosphate. ATP + alpha-D-Galactose <=> ADP + alpha-D-Galactose 1-phosphate (R01092, EC 2.7.1.6). Catalysed by galactokinase: I533_01050.
Step 3: alpha-D-Galactose 1-phosphate + UDP-glucose <=> UDP-alpha-D-galactose + D-Glucose 1-phosphate. UDP-glucose + alpha-D-Galactose 1-phosphate <=> D-Glucose 1-phosphate + UDP-alpha-D-galactose (R00955, EC 2.7.7.12). Catalysed by UDPglucose--hexose-1-phosphate uridylyltransferase: I533_01045.
Step 4: UDP-alpha-D-galactose <=> UDP-glucose. UDP-glucose <=> UDP-alpha-D-galactose (R00291, EC 5.1.3.2). Catalysed by UDP-glucose 4-epimerase: I533_04405, I533_08755.

Further reactions:
  D-Tagatose 6-phosphate <=> D-Tagatose 1,6-bisphosphate. D-Tagatose 6-phosphate + ATP <=> D-Tagatose 1,6-bisphosphate + ADP (R03236, EC 2.7.1.11). Catalysed by 6-phosphofructokinase 1: I533_09685.
  D-Tagatose 6-phosphate <=> D-Tagatose 1,6-bisphosphate. CTP + D-Tagatose 6-phosphate <=> CDP + D-Tagatose 1,6-bisphosphate (R03237, EC 2.7.1.11). Catalysed by 6-phosphofructokinase 1: I533_09685.
  D-Tagatose 6-phosphate <=> D-Tagatose 1,6-bisphosphate. UTP + D-Tagatose 6-phosphate <=> UDP + D-Tagatose 1,6-bisphosphate (R03238, EC 2.7.1.11). Catalysed by 6-phosphofructokinase 1: I533_09685.
  D-Tagatose 6-phosphate <=> D-Tagatose 1,6-bisphosphate. ITP + D-Tagatose 6-phosphate <=> IDP + D-Tagatose 1,6-bisphosphate (R03239, EC 2.7.1.11). Catalysed by 6-phosphofructokinase 1: I533_09685.
  Lactose => alpha-D-Glucose + D-Galactose. Lactose + H2O <=> alpha-D-Glucose + D-Galactose (R01678, EC 3.2.1.23). Catalysed by beta-galactosidase: I533_01075, lacZ (I533_01255).
  alpha-D-Glucose <=> alpha-D-Glucose 6-phosphate. ATP + alpha-D-Glucose <=> ADP + alpha-D-Glucose 6-phosphate (R01786, EC 2.7.1.2). Catalysed by glucokinase: I533_11490, I533_11570, I533_19205.
  Galactan => D-Galactose. Galactan + H2O <=> D-Galactose + Galactan (R01105, EC 3.2.1.23). Catalysed by beta-galactosidase: I533_01075, lacZ.
  D-Glucose 1-phosphate <=> UDP-glucose. UTP + D-Glucose 1-phosphate <=> Diphosphate + UDP-glucose (R00289, EC 2.7.7.9). Catalysed by UTP--glucose-1-phosphate uridylyltransferase: I533_04460.
  D-Glucose 1-phosphate <=> alpha-D-Glucose 6-phosphate (R00959, EC 5.4.2.2). Catalysed by phosphoglucomutase: I533_07360.

Modules complete in this genome:
  Galactose degradation, Leloir pathway, galactose => alpha-D-glucose-1P (M00632)
  UDP-Gal biosynthesis, Gal => UDP-Gal (M00554)
